Exchange and demand reactions in Malacoplasma penetrans HF-2
Subsystem of KBase model GCF_000011225.1, a genome-scale metabolic model of Malacoplasma penetrans HF-2. It holds 55 reactions.

Boundary reactions, extracellular space, leaves the system: CO2; Gly-Gln; Gly-Tyr; Gly-Phe; ala-L-asp-L; Gly-Leu; Gly-Cys; ala-L-glu-L; Salicin; Sorbitol; Dulcose; D-Mannose; Hg2+; gly-glu-L; D-Mannitol; Sucrose; met-L-ala-L; Maltose; Ala-His; Ursin; Gly-Met; Cys-Gly; Spermidine; ala-L-Thr-L; Ala-Gln; Cd2+; gly-pro-L; L-alanylglycine; Ala-Leu; Glycerol; gly-asn-L; GLUM; gly-asp-L; Putrescine; Pb; N-Acetyl-D-glucosamine; TRHL; D-Fructose.
Boundary reactions, extracellular space, both ways: Co2+; Mg; Mn2+; Cl-; Zn2+; fe3; D-Glucose; NH3; Phosphate; Ca2+; K+; O2; H+; H2O; Cu2+; Sulfate.
Boundary reactions, cytosol, leaves the system: Biomass.